367737.6 (emmamglass/PATHGENN): Valine, leucine and isoleucine biosynthesis
Organism: Aliarcobacter butzleri RM4018
17 reactions and 12 genes.
The model file names no subsystems; reactions are grouped by the subsystem or pathway that their identifiers have in BiGG, VMH, KEGG or MetaCyc, so a group may be only a fragment of its pathway.
The model names genes by KEGG entries, such as abu:Abu_2149. These are probably homologs, not this organism's own genes.

1. (S)-2-acetolactate pyruvate-lyase (carboxylating) (rxn30334_c), EC 2.2.1.6, 4.1.3.18
   2 Pyruvate + H+ -> CO2 + (2S)-2-hydroxy-2-methyl-3-oxobutanoate  (cytosol)
   Genes: abu:Abu_2149 or abu:Abu_1157 or abu:Abu_1156

2. (R)-2,3-Dihydroxy-3-methylbutanoate:NADP+ oxidoreductase (isomerizing) (rxn35351_c), EC 1.1.1.86
   NADPH + H+ + (2S)-2-hydroxy-2-methyl-3-oxobutanoate <-> (2R)-2,3-dihydroxy-3-methylbutanoate + NADP  (cytosol)
   Genes: abu:Abu_0237

3. (R)-2,3-Dihydroxy-3-methylbutanoate hydro-lyase (rxn35527_c), EC 4.2.1.9
   (2R)-2,3-dihydroxy-3-methylbutanoate -> H2O + 3-Methyl-2-oxobutanoate  (cytosol)
   Genes: abu:Abu_2100

4. 2-Isopropylmalate Synthase (rxn30151_c), EC 2.3.3.13, 4.1.3.12
   H2O + Acetyl-CoA + 3-Methyl-2-oxobutanoate -> CoA + H+ + 2-Isopropylmalate  (cytosol)
   Genes: sku:Sulku_2675 or abu:Abu_1570 or abu:Abu_0456

5. Isopropylmalate Isomerase (rxn27543_c), EC 4.2.1.33
   2-Isopropylmalate <-> H2O + 2-Isopropylmaleate  (cytosol)
   Genes: abu:Abu_1012 or abu:Abu_0079

6. Isopropylmalate Isomerase (rxn33015_c), EC 4.2.1.33
   3-Isopropylmalate <-> 2-Isopropylmaleate + H2O  (cytosol)
   Genes: abu:Abu_1012 or abu:Abu_0079

7. Valine--Pyruvate Aminotransferase (rxn29946_c), EC 2.6.1.66
   Pyruvate + L-Valine <-> L-Alanine + 3-Methyl-2-oxobutanoate  (cytosol)
   Genes: lhk:LHK_02491

8. (S)-2-Acetolactate methylmutase (rxn32500_c), EC 1.1.1.86, 5.4.99.3
   (2S)-2-hydroxy-2-methyl-3-oxobutanoate <-> 2-Oxo-3-hydroxyisovalerate  (cytosol)
   Genes: abu:Abu_0237

9. (R)-2,3-Dihydroxy-3-methylbutanoate:NADP+ oxidoreductase (rxn31783_c), EC 1.1.1.86
   NADP + 2,3-Dihydroxy-isovalerate <-> NADPH + H+ + 2-Oxo-3-hydroxyisovalerate  (cytosol)
   Genes: abu:Abu_0237

10. (R)-2-Methylmalate Hydro-Lyase (rxn32196_c), EC 4.2.1.35
   D-Citramalate <-> H2O + Citraconate  (cytosol)
   Genes: abu:Abu_1012 or abu:Abu_0079

11. 2-methylmaleate hydratase (rxn33387_c)
   Citraconate + H2O <-> D-erythro-3-Methylmalate  (cytosol)
   Genes: abu:Abu_1012 or abu:Abu_0079

12. (2R,3S)-3-methylmalate:NAD+ oxidoreductase (rxn32091_c), EC 1.1.1.85
   NAD + D-erythro-3-Methylmalate -> NADH + CO2 + 2-Oxobutyrate  (cytosol)
   Genes: abu:Abu_1013

13. Acetolactate Synthase (rxn27667_c), EC 2.2.1.6
   Pyruvate + H+ + 2-Oxobutyrate <-> CO2 + 2-Aceto-2-hydroxybutanoate  (cytosol)
   Genes: abu:Abu_2149 or abu:Abu_1157 or abu:Abu_1156

14. (S)-2-Aceto-2-hydroxybutanoate:NADP+ oxidoreductase (isomerizing) (rxn32798_c), EC 1.1.1.86, 5.4.99.3
   2-Aceto-2-hydroxybutanoate <-> (R)-3-Hydroxy-3-methyl-2-oxopentanoate  (cytosol)
   Genes: abu:Abu_0237

15. (R)-2,3-Dihydroxy-3-methylpentanoate:NADP+ oxidoreductase (rxn31982_c), EC 1.1.1.86
   2,3-Dihydroxy-3-methylvalerate + NADP <-> NADPH + H+ + (R)-3-Hydroxy-3-methyl-2-oxopentanoate  (cytosol)
   Genes: abu:Abu_0237

16. Dihydroxy-Acid Dehydratase (rxn27818_c), EC 4.2.1.9
   2,3-Dihydroxy-3-methylvalerate -> H2O + 3MOP  (cytosol)
   Genes: abu:Abu_2100

17. (2R,3S)-3-isopropylmalate:NAD+ oxidoreductase (rxn37956_c), EC 1.1.1.85
   NAD + 3-Isopropylmalate <-> 2-isopropyl-3-oxosuccinate + NADH + H+  (cytosol)
   Genes: abu:Abu_1013